Cell Envelope Biosynthesis in an organism or community that the file does not name
Subsystem of P2_B6 (Mvgnu/glyclact), a genome-scale metabolic model of an organism or community that the file does not name. It holds 45 reactions and 27 genes.
The model file names no subsystems; reactions are grouped by the subsystem or pathway that their identifiers have in BiGG, VMH, KEGG or MetaCyc, so a group may be only a fragment of its pathway.

- 2 D-Alanine + ATP <-> ADP + D-Alanyl-D-alanine + H+ + Phosphate in the cytosol. D-alanine-D-alanine ligase (reversible) (EC 6.3.2.4), encoded by PPNIJLAK_01766.
- D-Alanyl-D-alanine + ATP + UDP-N-acetylmuramoyl-L-alanyl-D-gamma-glutamyl-meso-2,6-diaminopimelate -> ADP + H+ + Phosphate + UDP-N-acetylmuramoyl-L-alanyl-D-glutamyl-meso-2,6-diaminopimeloyl-D-alanyl-D-alanine in the cytosol. UDP-N-acetylmuramoyl-L-alanyl-D-glutamyl-meso-2,6-diaminopimeloyl-D-alanyl-D-alanine synthetase (EC 6.3.2.10), encoded by PPNIJLAK_02645.
- Undecaprenyl phosphate + UDP-N-acetylmuramoyl-L-alanyl-D-glutamyl-meso-2,6-diaminopimeloyl-D-alanyl-D-alanine -> Undecaprenyl-diphospho-N-acetylmuramoyl-L-alanyl-D-glutamyl-meso-2,6-diaminopimeloyl-D-alanyl-D-alanine + UMP in the cytosol. Phospho-N-acetylmuramoyl-pentapeptide-transferase (meso-2,6-diaminopimelate) (EC 2.7.8.13), encoded by PPNIJLAK_02646.
- UDP-N-acetyl-D-glucosamine + Undecaprenyl-diphospho-N-acetylmuramoyl-L-alanyl-D-glutamyl-meso-2,6-diaminopimeloyl-D-alanyl-D-alanine -> H+ + Undecaprenyl-diphospho-N-acetylmuramoyl-(N-acetylglucosamine)-L-ala-D-glu-meso-2,6-diaminopimeloyl-D-ala-D-ala + UDP in the cytosol. UDP-N-acetylglucosamine-N-acetylmuramyl-(pentapeptide)pyrophosphoryl-undecaprenol N-acetylglucosamine transferase (EC 2.4.1.227), encoded by PPNIJLAK_02649 or PPNIJLAK_02806.
- ATP [cytosol] + Coenzyme A [cytosol] + Decanoate (n-C10:0) [periplasm] + H+ [periplasm] -> AMP [cytosol] + Decanoyl-CoA (n-C10:0CoA) [cytosol] + H+ [cytosol] + Diphosphate [cytosol]. Fatty-acid-CoA ligase (decanoate transport via vectoral Co-A coupling), encoded by PPNIJLAK_02542.
- Decanoyl-CoA (n-C10:0CoA) + H2O -> Coenzyme A + Decanoate (n-C10:0) + H+ in the cytosol. Fatty-acid-CoA thioesterase (decanoate) (EC 3.1.2.2), encoded by PPNIJLAK_01856.
- ATP [cytosol] + Coenzyme A [cytosol] + Dodecanoate (n-C12:0) [periplasm] + H+ [periplasm] -> AMP [cytosol] + Dodecanoyl-CoA (n-C12:0CoA) [cytosol] + H+ [cytosol] + Diphosphate [cytosol]. Fatty-acid-CoA ligase (dodecanoate transport via vectoral Co-A coupling), encoded by PPNIJLAK_02542.
- Dodecanoyl-CoA (n-C12:0CoA) + H2O -> Coenzyme A + Dodecanoate (n-C12:0) + H+ in the cytosol. Fatty-acid-CoA thioesterase (dodecanoate) (EC 3.1.2.2), encoded by PPNIJLAK_01856.
- Acyl carrier protein + ATP + Dodecanoate (n-C12:0) -> AMP + Dodecanoyl-ACP (n-C12:0ACP) + Diphosphate in the cytosol. Acyl-[acyl-carrier-protein] synthetase  (n-C12:0) (EC 6.2.1.), encoded by PPNIJLAK_01492.
- ATP [cytosol] + Coenzyme A [cytosol] + H+ [periplasm] + Tetradecanoate (n-C14:0) [periplasm] -> AMP [cytosol] + H+ [cytosol] + Diphosphate [cytosol] + Tetradecanoyl-CoA (n-C14:0CoA) [cytosol]. Fatty-acid-CoA ligase (tetradecanoate transport via vectoral Co-A coupling), encoded by PPNIJLAK_02542.
- H2O + Tetradecanoyl-CoA (n-C14:0CoA) -> Coenzyme A + H+ + Tetradecanoate (n-C14:0) in the cytosol. Fatty-acid-CoA thioesterase (tetradecanoate) (EC 3.1.2.2), encoded by PPNIJLAK_01856.
- ATP [cytosol] + Coenzyme A [cytosol] + H+ [periplasm] + Tetradecenoate (n-C14:1) [periplasm] -> AMP [cytosol] + H+ [cytosol] + Diphosphate [cytosol] + Tetradecenoyl-CoA (n-C14:1CoA) [cytosol]. Fatty-acid-CoA ligase (tetradecenoate transport via vectoral Co-A coupling), encoded by PPNIJLAK_02542.
- H2O + Tetradecenoyl-CoA (n-C14:1CoA) -> Coenzyme A + H+ + Tetradecenoate (n-C14:1) in the cytosol. Fatty-acid-CoA thioesterase (tetradecenoate), encoded by PPNIJLAK_01856.
- Acyl carrier protein + ATP + Tetradecenoate (n-C14:1) -> AMP + Diphosphate + Cis-tetradec-7-enoyl-[acyl-carrier protein] (n-C14:1) in the cytosol. Acyl-[acyl-carrier-protein] synthetase  (n-C14:1) (EC 6.2.1.20), encoded by PPNIJLAK_01492.
- ATP [cytosol] + Coenzyme A [cytosol] + H+ [periplasm] + Hexadecanoate (n-C16:0) [periplasm] -> AMP [cytosol] + H+ [cytosol] + Palmitoyl-CoA (n-C16:0CoA) [cytosol] + Diphosphate [cytosol]. Fatty-acid-CoA ligase (hexadecanoate transport via vectoral Co-A coupling), encoded by PPNIJLAK_02542.
- H2O + Palmitoyl-CoA (n-C16:0CoA) -> Coenzyme A + H+ + Hexadecanoate (n-C16:0) in the cytosol. Fatty-acid-CoA thioesterase (hexadecanoate) (EC 3.1.2.2, 3.1.2.22), encoded by PPNIJLAK_01856.
- ATP [cytosol] + Coenzyme A [cytosol] + H+ [periplasm] + Hexadecenoate (n-C16:1) [periplasm] -> AMP [cytosol] + H+ [cytosol] + Hexadecenoyl-CoA (n-C16:1CoA) [cytosol] + Diphosphate [cytosol]. Fatty-acid-CoA ligase (hexadecenoate transport via vectoral Co-A coupling), encoded by PPNIJLAK_02542.
- H2O + Hexadecenoyl-CoA (n-C16:1CoA) -> Coenzyme A + H+ + Hexadecenoate (n-C16:1) in the cytosol. Fatty-acid-CoA thioesterase (hexadecenoate), encoded by PPNIJLAK_01856.
- Acyl carrier protein + ATP + Hexadecenoate (n-C16:1) -> AMP + Cis-hexadec-9-enoyl-[acyl-carrier protein] (n-C16:1) + Diphosphate in the cytosol. Acyl-[acyl-carrier-protein] synthetase  (n-C16:1), encoded by PPNIJLAK_01492.
- ATP [cytosol] + Coenzyme A [cytosol] + H+ [periplasm] + Octadecanoate (n-C18:0) [periplasm] -> AMP [cytosol] + H+ [cytosol] + Diphosphate [cytosol] + Stearoyl-CoA (n-C18:0CoA) [cytosol]. Fatty-acid-CoA ligase (octadecanoate transport via vectoral Co-A coupling), encoded by PPNIJLAK_02542.
- H2O + Stearoyl-CoA (n-C18:0CoA) -> Coenzyme A + H+ + Octadecanoate (n-C18:0) in the cytosol. Fatty-acid-CoA thioesterase (octadecanoate) (EC 3.1.2.2), encoded by PPNIJLAK_01856.
- ATP [cytosol] + Coenzyme A [cytosol] + H+ [periplasm] + Octadecenoate (n-C18:1) [periplasm] -> AMP [cytosol] + H+ [cytosol] + Octadecenoyl-CoA (n-C18:1CoA) [cytosol] + Diphosphate [cytosol]. Fatty-acid-CoA ligase (octadecenoate transport via vectoral Co-A coupling), encoded by PPNIJLAK_02542.
- H2O + Octadecenoyl-CoA (n-C18:1CoA) -> Coenzyme A + H+ + Octadecenoate (n-C18:1) in the cytosol. Fatty-acid-CoA thioesterase (octadecenoate), encoded by PPNIJLAK_01856.
- ATP [cytosol] + Coenzyme A [cytosol] + H+ [periplasm] + Hexanoate (n-C6:0) [periplasm] -> AMP [cytosol] + H+ [cytosol] + Hexanoyl-CoA (n-C6:0CoA) [cytosol] + Diphosphate [cytosol]. Fatty-acid-CoA ligase (hexanoate transport via vectoral Co-A coupling), encoded by PPNIJLAK_02542.
- H2O + Hexanoyl-CoA (n-C6:0CoA) -> Coenzyme A + H+ + Hexanoate (n-C6:0) in the cytosol. Fatty-acid-CoA thioesterase (hexanoate), encoded by PPNIJLAK_01856.
- ATP [cytosol] + Coenzyme A [cytosol] + H+ [periplasm] + Octanoate (n-C8:0) [periplasm] -> AMP [cytosol] + H+ [cytosol] + Octanoyl-CoA (n-C8:0CoA) [cytosol] + Diphosphate [cytosol]. Fatty-acid-CoA ligase (octanoate transport via vectoral Co-A coupling), encoded by PPNIJLAK_02542.
- H2O + Octanoyl-CoA (n-C8:0CoA) -> Coenzyme A + H+ + Octanoate (n-C8:0) in the cytosol. Fatty-acid-CoA thioesterase (octanoate), encoded by PPNIJLAK_01856.
- Acyl carrier protein + ATP + Octanoate (n-C8:0) -> AMP + Octanoyl-ACP (n-C8:0ACP) + Diphosphate in the cytosol. Acyl-[acyl-carrier-protein] synthetase  (n-C8:0) (EC 6.2.1.), encoded by PPNIJLAK_01492.
- H2O + Octanoyl-ACP (n-C8:0ACP) -> Acyl carrier protein + H+ + Octanoate (n-C8:0) in the cytosol. Fatty-acyl-ACP hydrolase (EC 3.1.2.21), encoded by PPNIJLAK_02349.
- Acetyl-CoA + D-Glucosamine 1-phosphate -> N-Acetyl-D-glucosamine 1-phosphate + Coenzyme A + H+ in the cytosol. Glucosamine-1-phosphate N-acetyltransferase (EC 2.3.1.157, 2.3.1.4), encoded by PPNIJLAK_01646.
- N-Acetyl-D-glucosamine 1-phosphate + H+ + UTP -> Diphosphate + UDP-N-acetyl-D-glucosamine in the cytosol. UDP-N-acetylglucosamine diphosphorylase (EC 2.7.7.23), encoded by PPNIJLAK_01503 or PPNIJLAK_01646.
- Phosphoenolpyruvate + UDP-N-acetyl-D-glucosamine -> Phosphate + UDP-N-acetyl-3-O-(1-carboxyvinyl)-D-glucosamine in the cytosol. UDP-N-acetylglucosamine 1-carboxyvinyltransferase (EC 2.5.1.7), encoded by PPNIJLAK_00015 or PPNIJLAK_01763.
- H+ + Nicotinamide adenine dinucleotide phosphate - reduced + UDP-N-acetyl-3-O-(1-carboxyvinyl)-D-glucosamine -> Nicotinamide adenine dinucleotide phosphate + UDP-N-acetylmuramate in the cytosol. UDP-N-acetylenolpyruvoylglucosamine reductase (EC 1.3.1.98), encoded by PPNIJLAK_02008.
- L-Alanine + ATP + UDP-N-acetylmuramate -> ADP + H+ + Phosphate + UDP-N-acetylmuramoyl-L-alanine in the cytosol. UDP-N-acetylmuramoyl-L-alanine synthetase (EC 6.3.2.8), encoded by PPNIJLAK_02650.
- ATP + D-Glutamate + UDP-N-acetylmuramoyl-L-alanine -> ADP + H+ + Phosphate + UDP-N-acetylmuramoyl-L-alanyl-D-glutamate in the cytosol. UDP-N-acetylmuramoyl-L-alanyl-D-glutamate synthetase (EC 6.3.2.9), encoded by PPNIJLAK_02647.
- Meso-2,6-Diaminoheptanedioate + ATP + UDP-N-acetylmuramoyl-L-alanyl-D-glutamate -> ADP + H+ + Phosphate + UDP-N-acetylmuramoyl-L-alanyl-D-gamma-glutamyl-meso-2,6-diaminopimelate in the cytosol. UDP-N-acetylmuramoyl-L-alanyl-D-glutamyl-meso-2,6-diaminopimelate synthetase (EC 6.3.2.13), encoded by PPNIJLAK_02644.
- D-Glucose 1-phosphate + H+ + UTP -> Diphosphate + UDPglucose in the cytosol. UTP-glucose-1-phosphate uridylyltransferase (irreversible) (EC 2.7.7.64, 2.7.7.9), encoded by PPNIJLAK_01428.
- D-Fructose 6-phosphate + L-Glutamine -> D-Glucosamine 6-phosphate + L-Glutamate in the cytosol. Glutamine-fructose-6-phosphate transaminase (EC 2.6.1.16), encoded by PPNIJLAK_02292 or PPNIJLAK_03260.
- D-Glucosamine 1-phosphate <-> D-Glucosamine 6-phosphate in the cytosol. Phosphoglucosamine mutase (EC 5.4.2.10), encoded by PPNIJLAK_03258.
- D-Glutamate <-> L-Glutamate in the cytosol. Glutamate racemase (EC 5.1.1.3), encoded by PPNIJLAK_01652.
- H2O + 1D-myo-Inositol 1-phosphate -> Myo-Inositol + Phosphate in the cytosol. Myo-inositol 1-phosphatase (EC 3.1.3.25), encoded by PPNIJLAK_01712 or PPNIJLAK_02037.
- H2O + Undecaprenyl diphosphate -> H+ + Phosphate + Undecaprenyl phosphate in the cytosol. Undecaprenyl-diphosphatase, encoded by PPNIJLAK_02702.
- GDP-D-mannose + H2O -> GMP + 2 H+ + D-Mannose 1-phosphate in the cytosol. GDP-mannose phyrophosphatase (EC 3.6.1.-, 3.6.1.21), encoded by PPNIJLAK_01106.
- GDP + H+ + D-Mannose 1-phosphate -> GDP-D-mannose + Phosphate in the cytosol. Mannose-1-phosphate guanylyltransferase (GDP) (EC 2.7.7.22), encoded by PPNIJLAK_00372.
Boundary reactions, extracellular space, leaves the system: Undecaprenyl phosphate.

Genes: PPNIJLAK_01492, PPNIJLAK_01766, PPNIJLAK_02349, PPNIJLAK_01856, PPNIJLAK_02542, PPNIJLAK_01646, PPNIJLAK_01428, PPNIJLAK_01106, PPNIJLAK_02292, PPNIJLAK_03260, PPNIJLAK_01652, PPNIJLAK_00372, PPNIJLAK_01712, PPNIJLAK_02037, PPNIJLAK_02646, PPNIJLAK_03258, PPNIJLAK_02644, PPNIJLAK_00015, PPNIJLAK_01763, PPNIJLAK_01503, PPNIJLAK_02649, PPNIJLAK_02806, PPNIJLAK_02647, PPNIJLAK_02650, PPNIJLAK_02008, PPNIJLAK_02702, PPNIJLAK_02645